akk_GCF_023516715.1 (Zhangjyfree/fast-mic-manuscript): adenosine ribonucleotides de novo biosynthesis
Organism: an organism or community that the file does not name
3 reactions and 2 genes.

1. IMP:L-aspartate ligase (GDP-forming), EC 6.3.4.4
   L-Aspartate + GTP + IMP -> Phosphate + 2 H+ + GDP + Adenylosuccinate  (cytosol)
   Genes: NZ_JAMGSI010000001_1_1150
   KEGG R01135; MetaNetX MNXR95495

2. N6-(1,2-dicarboxyethyl)AMP AMP-lyase (fumarate-forming), EC 4.3.2.2
   Adenylosuccinate <-> AMP + Fumarate  (cytosol)
   Genes: NZ_JAMGSI010000001_1_894
   KEGG R01083; MetaNetX MNXR95493

3. 1-(5'-Phosphoribosyl)-5-amino-4-(N-succinocarboxamide)-imidazole AMP-lyase, EC 4.3.2.2
   SAICAR <-> H+ + Fumarate + AICAR  (cytosol)
   Genes: NZ_JAMGSI010000001_1_894
   MetaNetX MNXR95494